Pseudomonas_E_sp_S3_bc03_testmultiplegenomes (TheMEMOLab/SalmonMicrobialGenomeAtlas_SMGA): Transport (part 1 of 2)
Organism: an organism or community that the file does not name
178 reactions and 292 genes.
The model file names no subsystems; reactions are grouped by the subsystem or pathway that their identifiers have in BiGG, VMH, KEGG or MetaCyc, so a group may be only a fragment of its pathway.

1. trehalose transport via PEP Pyr PTS (R_rxn02005)
   Trehalose [extracellular space] + Phosphoenolpyruvate [cytosol] ⇌ Pyruvate [cytosol] + Alpha,alpha'-Trehalose 6-phosphate [cytosol]
   Genes: Pseudomonas_E_sp._S3_bc03__testmultiplegenomes.RAST.CDS.1879 or Pseudomonas_E_sp._S3_bc03__testmultiplegenomes.RAST.CDS.1658

2. N Acetyl D glucosamine transport via PEP Pyr PTS (R_rxn05485)
   N-Acetyl-D-glucosamine [extracellular space] + Phosphoenolpyruvate [cytosol] ⇌ Pyruvate [cytosol] + N-Acetyl-D-glucosamine 6-phosphate [cytosol]
   Genes: Pseudomonas_E_sp._S3_bc03__testmultiplegenomes.RAST.CDS.1879 or Pseudomonas_E_sp._S3_bc03__testmultiplegenomes.RAST.CDS.1658

3. arbutin transport via PEP Pyr PTS (R_rxn05501)
   Arbutin [extracellular space] + Phosphoenolpyruvate [cytosol] ⇌ Pyruvate [cytosol] + Arbutin 6-phosphate [cytosol]
   Genes: Pseudomonas_E_sp._S3_bc03__testmultiplegenomes.RAST.CDS.1658 or Pseudomonas_E_sp._S3_bc03__testmultiplegenomes.RAST.CDS.1879

4. D fructose transport via PEP Pyr PTS (R_rxn05560)
   D-Fructose [extracellular space] + Phosphoenolpyruvate [cytosol] ⇌ Pyruvate [cytosol] + D-Fructose 1-phosphate [cytosol]
   Genes: Pseudomonas_E_sp._S3_bc03__testmultiplegenomes.RAST.CDS.1879 or (Pseudomonas_E_sp._S3_bc03__testmultiplegenomes.RAST.CDS.1879 or Pseudomonas_E_sp._S3_bc03__testmultiplegenomes.RAST.CDS.1658) or (Pseudomonas_E_sp._S3_bc03__testmultiplegenomes.RAST.CDS.1876 or Pseudomonas_E_sp._S3_bc03__testmultiplegenomes.RAST.CDS.1877) or (Pseudomonas_E_sp._S3_bc03__testmultiplegenomes.RAST.CDS.1877 or Pseudomonas_E_sp._S3_bc03__testmultiplegenomes.RAST.CDS.1876)

5. Galactitol transport via PEP Pyr PTS (R_rxn05567)
   Galactitol [extracellular space] + Phosphoenolpyruvate [cytosol] ⇌ Pyruvate [cytosol] + Galactitol 1-phosphate [cytosol]
   Genes: Pseudomonas_E_sp._S3_bc03__testmultiplegenomes.RAST.CDS.1879 or Pseudomonas_E_sp._S3_bc03__testmultiplegenomes.RAST.CDS.1658

6. D glucosamine transport via PEP Pyr PTS (R_rxn05569)
   D-Glucosamine [extracellular space] + Phosphoenolpyruvate [cytosol] ⇌ Pyruvate [cytosol] + D-Glucosamine 6-phosphate [cytosol]
   Genes: Pseudomonas_E_sp._S3_bc03__testmultiplegenomes.RAST.CDS.1658 or Pseudomonas_E_sp._S3_bc03__testmultiplegenomes.RAST.CDS.1879

7. maltose transport via PEP Pyr PTS (R_rxn05607)
   Maltose [extracellular space] + Phosphoenolpyruvate [cytosol] ⇌ Pyruvate [cytosol] + Maltose 6'-phosphate [cytosol]
   Genes: Pseudomonas_E_sp._S3_bc03__testmultiplegenomes.RAST.CDS.1658 or Pseudomonas_E_sp._S3_bc03__testmultiplegenomes.RAST.CDS.1879

8. D mannose transport via PEP Pyr PTS (R_rxn05610)
   D-Mannose [extracellular space] + Phosphoenolpyruvate [cytosol] ⇌ Pyruvate [cytosol] + D-Mannose 6-phosphate [cytosol]
   Genes: Pseudomonas_E_sp._S3_bc03__testmultiplegenomes.RAST.CDS.1879 or Pseudomonas_E_sp._S3_bc03__testmultiplegenomes.RAST.CDS.1658

9. mannitol transport via PEP Pyr PTS (R_rxn05617)
   D-Mannitol [extracellular space] + Phosphoenolpyruvate [cytosol] ⇌ Pyruvate [cytosol] + D-Mannitol 1-phosphate [cytosol]
   Genes: Pseudomonas_E_sp._S3_bc03__testmultiplegenomes.RAST.CDS.1658 or Pseudomonas_E_sp._S3_bc03__testmultiplegenomes.RAST.CDS.1879

10. salicin transport via PEP Pyr PTS (R_rxn05647)
   Salicin [extracellular space] + Phosphoenolpyruvate [cytosol] ⇌ Pyruvate [cytosol] + salc6p [cytosol]
   Genes: Pseudomonas_E_sp._S3_bc03__testmultiplegenomes.RAST.CDS.1879 or Pseudomonas_E_sp._S3_bc03__testmultiplegenomes.RAST.CDS.1658

11. sucrose transport via PEP Pyr PTS (R_rxn05655)
   Sucrose [extracellular space] + Phosphoenolpyruvate [cytosol] ⇌ Pyruvate [cytosol] + Sucrose 6-phosphate [cytosol]
   Genes: Pseudomonas_E_sp._S3_bc03__testmultiplegenomes.RAST.CDS.1879 or Pseudomonas_E_sp._S3_bc03__testmultiplegenomes.RAST.CDS.1658

12. D sorbitol transport via PEP Pyr PTS periplasm (R_rxn09242)
   D-Sorbitol [extracellular space] + Phosphoenolpyruvate [cytosol] ⇌ Pyruvate [cytosol] + D-Sorbitol 6-phosphate [cytosol]
   Genes: Pseudomonas_E_sp._S3_bc03__testmultiplegenomes.RAST.CDS.1658 or Pseudomonas_E_sp._S3_bc03__testmultiplegenomes.RAST.CDS.1879

13. phosphate transporting ATPase (R_rxn05145), EC 3.6.3.27, 3.A.1.7.-, 7.3.2.1
   ATP [cytosol] + H2O [cytosol] + Phosphate [extracellular space] → H+ [cytosol] + ADP [cytosol] + 2 Phosphate [cytosol]
   Genes: Pseudomonas_E_sp._S3_bc03__testmultiplegenomes.RAST.CDS.2892 or Pseudomonas_E_sp._S3_bc03__testmultiplegenomes.RAST.CDS.2893 or Pseudomonas_E_sp._S3_bc03__testmultiplegenomes.RAST.CDS.2895 or Pseudomonas_E_sp._S3_bc03__testmultiplegenomes.RAST.CDS.2894

14. D Glucose ABC transport (R_rxn05147), EC 7.5.2.-
   ATP [cytosol] + H2O [cytosol] + D-Glucose [extracellular space] → H+ [cytosol] + ADP [cytosol] + Phosphate [cytosol] + D-Glucose [cytosol]
   Genes: Pseudomonas_E_sp._S3_bc03__testmultiplegenomes.RAST.CDS.4241

15. Glucose dehydrogenase ubiquinone 8 as acceptor periplasm (R_rxn08608)
   H2O [cytosol] + Ubiquinone-8 [extracellular space] + D-Glucose [cytosol] → H+ [cytosol] + Ubiquinol-8 [extracellular space] + D-Gluconate [cytosol]
   Genes: Pseudomonas_E_sp._S3_bc03__testmultiplegenomes.RAST.CDS.5720 or Pseudomonas_E_sp._S3_bc03__testmultiplegenomes.RAST.CDS.4029

16. Heme transport via ABC system (R_rxn05148)
   ATP [cytosol] + H2O [cytosol] + Protoheme [extracellular space] → H+ [cytosol] + ADP [cytosol] + Phosphate [cytosol] + Protoheme [cytosol]
   Genes: Pseudomonas_E_sp._S3_bc03__testmultiplegenomes.RAST.CDS.1067 or Pseudomonas_E_sp._S3_bc03__testmultiplegenomes.RAST.CDS.1066 or Pseudomonas_E_sp._S3_bc03__testmultiplegenomes.RAST.CDS.1068 or Pseudomonas_E_sp._S3_bc03__testmultiplegenomes.RAST.CDS.1065

17. ATP phosphohydrolase polar amino acid importing (R_rxn05152), EC 3.6.3.21
   ATP [cytosol] + H2O [cytosol] + L-Aspartate [extracellular space] → H+ [cytosol] + ADP [cytosol] + Phosphate [cytosol] + L-Aspartate [cytosol]
   Genes: Pseudomonas_E_sp._S3_bc03__testmultiplegenomes.RAST.CDS.4057 or Pseudomonas_E_sp._S3_bc03__testmultiplegenomes.RAST.CDS.4059 or Pseudomonas_E_sp._S3_bc03__testmultiplegenomes.RAST.CDS.4058 or (Pseudomonas_E_sp._S3_bc03__testmultiplegenomes.RAST.CDS.3209 or Pseudomonas_E_sp._S3_bc03__testmultiplegenomes.RAST.CDS.4060)

18. TRANS RXNBWI 115637cemaizeexpL ASPARTATE (R_rxn05217)
   L-Aspartate [extracellular space] + H+ [extracellular space] ⇌ H+ [cytosol] + L-Aspartate [cytosol]
   Genes: Pseudomonas_E_sp._S3_bc03__testmultiplegenomes.RAST.CDS.2658 or Pseudomonas_E_sp._S3_bc03__testmultiplegenomes.RAST.CDS.2658

19. sulfate transporting ATPase (R_rxn05153), EC 3.6.3.25
   ATP [cytosol] + H2O [cytosol] + Sulfate [extracellular space] → H+ [cytosol] + ADP [cytosol] + Phosphate [cytosol] + Sulfate [cytosol]
   Genes: (Pseudomonas_E_sp._S3_bc03__testmultiplegenomes.RAST.CDS.1049 or Pseudomonas_E_sp._S3_bc03__testmultiplegenomes.RAST.CDS.2517) and Pseudomonas_E_sp._S3_bc03__testmultiplegenomes.RAST.CDS.2515 and Pseudomonas_E_sp._S3_bc03__testmultiplegenomes.RAST.CDS.2516 and Pseudomonas_E_sp._S3_bc03__testmultiplegenomes.RAST.CDS.2514

20. sulfate transport in via proton symport (R_rxn05651), EC 2.A.53.-.-
   H+ [extracellular space] + Sulfate [extracellular space] ⇌ H+ [cytosol] + Sulfate [cytosol]
   Genes: Pseudomonas_E_sp._S3_bc03__testmultiplegenomes.RAST.CDS.4365 or Pseudomonas_E_sp._S3_bc03__testmultiplegenomes.RAST.CDS.2676 or Pseudomonas_E_sp._S3_bc03__testmultiplegenomes.RAST.CDS.5293 or Pseudomonas_E_sp._S3_bc03__testmultiplegenomes.RAST.CDS.5917

21. ATP phosphohydrolase polar amino acid importing (R_rxn05154), EC 3.6.3.21, 3.A.1.3.-
   ATP [cytosol] + H2O [cytosol] + L-Arginine [extracellular space] → H+ [cytosol] + ADP [cytosol] + Phosphate [cytosol] + L-Arginine [cytosol]
   Genes: (Pseudomonas_E_sp._S3_bc03__testmultiplegenomes.RAST.CDS.3780 or Pseudomonas_E_sp._S3_bc03__testmultiplegenomes.RAST.CDS.4327) or (Pseudomonas_E_sp._S3_bc03__testmultiplegenomes.RAST.CDS.4323 or Pseudomonas_E_sp._S3_bc03__testmultiplegenomes.RAST.CDS.1700 or Pseudomonas_E_sp._S3_bc03__testmultiplegenomes.RAST.CDS.455) or Pseudomonas_E_sp._S3_bc03__testmultiplegenomes.RAST.CDS.4324 or Pseudomonas_E_sp._S3_bc03__testmultiplegenomes.RAST.CDS.4325

22. TRANS RXNBWI 115637cemaizeexpARG (R_rxn05303)
   L-Arginine [extracellular space] + H+ [extracellular space] ⇌ H+ [cytosol] + L-Arginine [cytosol]
   Genes: unknown gene

23. arginineornithine antiporter periplasm (R_rxn08153)
   L-Arginine [extracellular space] + Ornithine [cytosol] ⇌ Ornithine [extracellular space] + L-Arginine [cytosol]
   Genes: Pseudomonas_E_sp._S3_bc03__testmultiplegenomes.RAST.CDS.4221 or Pseudomonas_E_sp._S3_bc03__testmultiplegenomes.RAST.CDS.4220

24. ornithine transport via ABC system (R_rxn05156), EC 3.6.3.21
   ATP [cytosol] + H2O [cytosol] + Ornithine [extracellular space] → H+ [cytosol] + ADP [cytosol] + Phosphate [cytosol] + Ornithine [cytosol]
   Genes: Pseudomonas_E_sp._S3_bc03__testmultiplegenomes.RAST.CDS.1455 or Pseudomonas_E_sp._S3_bc03__testmultiplegenomes.RAST.CDS.1456 or (Pseudomonas_E_sp._S3_bc03__testmultiplegenomes.RAST.CDS.455 or Pseudomonas_E_sp._S3_bc03__testmultiplegenomes.RAST.CDS.4323 or Pseudomonas_E_sp._S3_bc03__testmultiplegenomes.RAST.CDS.1700) or (Pseudomonas_E_sp._S3_bc03__testmultiplegenomes.RAST.CDS.3780 or Pseudomonas_E_sp._S3_bc03__testmultiplegenomes.RAST.CDS.4327) or Pseudomonas_E_sp._S3_bc03__testmultiplegenomes.RAST.CDS.4324 or Pseudomonas_E_sp._S3_bc03__testmultiplegenomes.RAST.CDS.1459 or Pseudomonas_E_sp._S3_bc03__testmultiplegenomes.RAST.CDS.4325 or Pseudomonas_E_sp._S3_bc03__testmultiplegenomes.RAST.CDS.1457

25. ATP phosphohydrolase polar amino acid importing (R_rxn05155), EC 3.6.3.21, 7.4.2.1
   ATP [cytosol] + H2O [cytosol] + L-Glutamine [extracellular space] → H+ [cytosol] + ADP [cytosol] + Phosphate [cytosol] + L-Glutamine [cytosol]
   Genes: Pseudomonas_E_sp._S3_bc03__testmultiplegenomes.RAST.CDS.3056

26. TRANS RXNBWI 115637cemaizeexpGLN (R_rxn09678)
   L-Glutamine [extracellular space] + H+ [extracellular space] ⇌ H+ [cytosol] + L-Glutamine [cytosol]
   Genes: unknown gene

27. Urea ABC transport (R_rxn05157)
   ATP [cytosol] + H2O [cytosol] + Urea [extracellular space] → H+ [cytosol] + ADP [cytosol] + Phosphate [cytosol] + Urea [cytosol]
   Genes: Pseudomonas_E_sp._S3_bc03__testmultiplegenomes.RAST.CDS.2085 or Pseudomonas_E_sp._S3_bc03__testmultiplegenomes.RAST.CDS.2083 or Pseudomonas_E_sp._S3_bc03__testmultiplegenomes.RAST.CDS.2086 or Pseudomonas_E_sp._S3_bc03__testmultiplegenomes.RAST.CDS.2087 or Pseudomonas_E_sp._S3_bc03__testmultiplegenomes.RAST.CDS.2084

28. TRANS RXN4LZ 7041ce (R_rxn05667)
   Urea [extracellular space] ⇌ Urea [cytosol]
   Genes: Pseudomonas_E_sp._S3_bc03__testmultiplegenomes.RAST.CDS.1047

29. monosaccharide transporting ATPase (R_rxn05160), EC 3.6.3.17
   ATP [cytosol] + H2O [cytosol] + D-Ribose [extracellular space] → H+ [cytosol] + ADP [cytosol] + Phosphate [cytosol] + D-Ribose [cytosol]
   Genes: Pseudomonas_E_sp._S3_bc03__testmultiplegenomes.RAST.CDS.613 or Pseudomonas_E_sp._S3_bc03__testmultiplegenomes.RAST.CDS.615 or Pseudomonas_E_sp._S3_bc03__testmultiplegenomes.RAST.CDS.610 or Pseudomonas_E_sp._S3_bc03__testmultiplegenomes.RAST.CDS.614

30. nonpolar amino acid transporting ATPase (R_rxn05161), EC 3.6.3.22
   ATP [cytosol] + H2O [cytosol] + L-Leucine [extracellular space] → H+ [cytosol] + ADP [cytosol] + Phosphate [cytosol] + L-Leucine [cytosol]
   Genes: Pseudomonas_E_sp._S3_bc03__testmultiplegenomes.RAST.CDS.1415 or Pseudomonas_E_sp._S3_bc03__testmultiplegenomes.RAST.CDS.1416 or Pseudomonas_E_sp._S3_bc03__testmultiplegenomes.RAST.CDS.1413 or Pseudomonas_E_sp._S3_bc03__testmultiplegenomes.RAST.CDS.5911 or Pseudomonas_E_sp._S3_bc03__testmultiplegenomes.RAST.CDS.5911 or Pseudomonas_E_sp._S3_bc03__testmultiplegenomes.RAST.CDS.1414 or Pseudomonas_E_sp._S3_bc03__testmultiplegenomes.RAST.CDS.1417

31. TRANS RXNBWI 115637cemaizeexpLEU (R_rxn05243)
   H+ [extracellular space] + L-Leucine [extracellular space] ⇌ H+ [cytosol] + L-Leucine [cytosol]
   Genes: unknown gene

32. putrescine transport via ABC system (R_rxn05163), EC 3.6.3.31
   ATP [cytosol] + H2O [cytosol] + Putrescine [extracellular space] → H+ [cytosol] + ADP [cytosol] + Phosphate [cytosol] + Putrescine [cytosol]
   Genes: ((Pseudomonas_E_sp._S3_bc03__testmultiplegenomes.RAST.CDS.406 or Pseudomonas_E_sp._S3_bc03__testmultiplegenomes.RAST.CDS.3110) and (Pseudomonas_E_sp._S3_bc03__testmultiplegenomes.RAST.CDS.3111 or Pseudomonas_E_sp._S3_bc03__testmultiplegenomes.RAST.CDS.407) and (Pseudomonas_E_sp._S3_bc03__testmultiplegenomes.RAST.CDS.408 or Pseudomonas_E_sp._S3_bc03__testmultiplegenomes.RAST.CDS.3112)) or (Pseudomonas_E_sp._S3_bc03__testmultiplegenomes.RAST.CDS.3785 or Pseudomonas_E_sp._S3_bc03__testmultiplegenomes.RAST.CDS.5541 or Pseudomonas_E_sp._S3_bc03__testmultiplegenomes.RAST.CDS.3405) or (Pseudomonas_E_sp._S3_bc03__testmultiplegenomes.RAST.CDS.5540 or Pseudomonas_E_sp._S3_bc03__testmultiplegenomes.RAST.CDS.3784 or Pseudomonas_E_sp._S3_bc03__testmultiplegenomes.RAST.CDS.3403) or (Pseudomonas_E_sp._S3_bc03__testmultiplegenomes.RAST.CDS.5947 or Pseudomonas_E_sp._S3_bc03__testmultiplegenomes.RAST.CDS.3109 or Pseudomonas_E_sp._S3_bc03__testmultiplegenomes.RAST.CDS.3108 or Pseudomonas_E_sp._S3_bc03__testmultiplegenomes.RAST.CDS.5301 or Pseudomonas_E_sp._S3_bc03__testmultiplegenomes.RAST.CDS.409 or Pseudomonas_E_sp._S3_bc03__testmultiplegenomes.RAST.CDS.5682) or (Pseudomonas_E_sp._S3_bc03__testmultiplegenomes.RAST.CDS.3787 or Pseudomonas_E_sp._S3_bc03__testmultiplegenomes.RAST.CDS.5543 or Pseudomonas_E_sp._S3_bc03__testmultiplegenomes.RAST.CDS.3402) or (Pseudomonas_E_sp._S3_bc03__testmultiplegenomes.RAST.CDS.3786 or Pseudomonas_E_sp._S3_bc03__testmultiplegenomes.RAST.CDS.5542 or Pseudomonas_E_sp._S3_bc03__testmultiplegenomes.RAST.CDS.3404)

33. Transport of putrescine extracellular (R_rxn05687)
   H+ [extracellular space] + Putrescine [extracellular space] ⇌ H+ [cytosol] + Putrescine [cytosol]
   Genes: unknown gene

34. ATP phosphohydrolase polar amino acid importing (R_rxn05164), EC 3.6.3.21
   ATP [cytosol] + H2O [cytosol] + L-Histidine [extracellular space] → H+ [cytosol] + ADP [cytosol] + Phosphate [cytosol] + L-Histidine [cytosol]
   Genes: Pseudomonas_E_sp._S3_bc03__testmultiplegenomes.RAST.CDS.1455 or Pseudomonas_E_sp._S3_bc03__testmultiplegenomes.RAST.CDS.1457 or Pseudomonas_E_sp._S3_bc03__testmultiplegenomes.RAST.CDS.1456 or Pseudomonas_E_sp._S3_bc03__testmultiplegenomes.RAST.CDS.1459 or (Pseudomonas_E_sp._S3_bc03__testmultiplegenomes.RAST.CDS.2346 or Pseudomonas_E_sp._S3_bc03__testmultiplegenomes.RAST.CDS.5433 or Pseudomonas_E_sp._S3_bc03__testmultiplegenomes.RAST.CDS.4268) or Pseudomonas_E_sp._S3_bc03__testmultiplegenomes.RAST.CDS.2345 or Pseudomonas_E_sp._S3_bc03__testmultiplegenomes.RAST.CDS.2344

35. TRANS RXNBWI 115637cemaizeexpHIS (R_rxn05299)
   H+ [extracellular space] + L-Histidine [extracellular space] ⇌ H+ [cytosol] + L-Histidine [cytosol]
   Genes: unknown gene

36. nonpolar amino acid transporting ATPase (R_rxn05168), EC 3.6.3.22
   ATP [cytosol] + H2O [cytosol] + L-Valine [extracellular space] → H+ [cytosol] + ADP [cytosol] + Phosphate [cytosol] + L-Valine [cytosol]
   Genes: Pseudomonas_E_sp._S3_bc03__testmultiplegenomes.RAST.CDS.1415 or Pseudomonas_E_sp._S3_bc03__testmultiplegenomes.RAST.CDS.1416 or Pseudomonas_E_sp._S3_bc03__testmultiplegenomes.RAST.CDS.1413 or Pseudomonas_E_sp._S3_bc03__testmultiplegenomes.RAST.CDS.1414 or Pseudomonas_E_sp._S3_bc03__testmultiplegenomes.RAST.CDS.1417

37. TRANS RXNBWI 115637cemaizeexpVAL (R_rxn05669)
   H+ [extracellular space] + L-Valine [extracellular space] ⇌ H+ [cytosol] + L-Valine [cytosol]
   Genes: unknown gene

38. TRANS RXNAVI 26732cebrachyexpCPD 3609 (R_rxn05170), EC 3.6.3.18, 3.6.3.19, 3.A.1.1.-
   ATP [cytosol] + H2O [cytosol] + Maltose [extracellular space] → H+ [cytosol] + ADP [cytosol] + Phosphate [cytosol] + Maltose [cytosol]
   Genes: Pseudomonas_E_sp._S3_bc03__testmultiplegenomes.RAST.CDS.933 or Pseudomonas_E_sp._S3_bc03__testmultiplegenomes.RAST.CDS.932

39. ATP phosphohydrolase taurine importing (R_rxn05172), EC 3.6.3.36, 3.A.1.17.-
   ATP [cytosol] + H2O [cytosol] + Taurine [extracellular space] → H+ [cytosol] + ADP [cytosol] + Phosphate [cytosol] + Taurine [cytosol]
   Genes: ((Pseudomonas_E_sp._S3_bc03__testmultiplegenomes.RAST.CDS.2500 or Pseudomonas_E_sp._S3_bc03__testmultiplegenomes.RAST.CDS.137) and Pseudomonas_E_sp._S3_bc03__testmultiplegenomes.RAST.CDS.2501) or (Pseudomonas_E_sp._S3_bc03__testmultiplegenomes.RAST.CDS.2453 or Pseudomonas_E_sp._S3_bc03__testmultiplegenomes.RAST.CDS.2558) or (Pseudomonas_E_sp._S3_bc03__testmultiplegenomes.RAST.CDS.2557 or Pseudomonas_E_sp._S3_bc03__testmultiplegenomes.RAST.CDS.2454) or (Pseudomonas_E_sp._S3_bc03__testmultiplegenomes.RAST.CDS.2455 or Pseudomonas_E_sp._S3_bc03__testmultiplegenomes.RAST.CDS.2556)

40. L arabinose transport via ABC system (R_rxn05173)
   ATP [cytosol] + H2O [cytosol] + L-Arabinose [extracellular space] → H+ [cytosol] + ADP [cytosol] + Phosphate [cytosol] + L-Arabinose [cytosol]
   Genes: Pseudomonas_E_sp._S3_bc03__testmultiplegenomes.RAST.CDS.4597 or Pseudomonas_E_sp._S3_bc03__testmultiplegenomes.RAST.CDS.4598 or Pseudomonas_E_sp._S3_bc03__testmultiplegenomes.RAST.CDS.4599

41. nickel transport via ABC system (R_rxn05174), EC 3.6.3.24, 7.2.2.i
   ATP [cytosol] + H2O [cytosol] + Nickel [extracellular space] → H+ [cytosol] + ADP [cytosol] + Phosphate [cytosol] + Nickel [cytosol]
   Genes: (Pseudomonas_E_sp._S3_bc03__testmultiplegenomes.RAST.CDS.6065 or Pseudomonas_E_sp._S3_bc03__testmultiplegenomes.RAST.CDS.5461) or Pseudomonas_E_sp._S3_bc03__testmultiplegenomes.RAST.CDS.6064

42. thiosulfate transport via ABC system (R_rxn05176), EC 3.6.3.25, 7.3.2.d
   ATP [cytosol] + H2O [cytosol] + Thiosulfate [extracellular space] → H+ [cytosol] + ADP [cytosol] + Phosphate [cytosol] + Thiosulfate [cytosol]
   Genes: Pseudomonas_E_sp._S3_bc03__testmultiplegenomes.RAST.CDS.2514 or (Pseudomonas_E_sp._S3_bc03__testmultiplegenomes.RAST.CDS.2517 or Pseudomonas_E_sp._S3_bc03__testmultiplegenomes.RAST.CDS.1049)

43. nonpolar amino acid transporting ATPase (R_rxn05179), EC 3.6.3.22
   ATP [cytosol] + H2O [cytosol] + L-Isoleucine [extracellular space] → H+ [cytosol] + ADP [cytosol] + Phosphate [cytosol] + L-Isoleucine [cytosol]
   Genes: Pseudomonas_E_sp._S3_bc03__testmultiplegenomes.RAST.CDS.1415 or Pseudomonas_E_sp._S3_bc03__testmultiplegenomes.RAST.CDS.1416 or Pseudomonas_E_sp._S3_bc03__testmultiplegenomes.RAST.CDS.1413 or Pseudomonas_E_sp._S3_bc03__testmultiplegenomes.RAST.CDS.1414 or Pseudomonas_E_sp._S3_bc03__testmultiplegenomes.RAST.CDS.1417

44. TRANS RXNBWI 115637cemaizeexpILE (R_rxn05244)
   H+ [extracellular space] + L-Isoleucine [extracellular space] ⇌ H+ [cytosol] + L-Isoleucine [cytosol]
   Genes: unknown gene

45. Carnitine ABC transport (R_rxn05180)
   ATP [cytosol] + H2O [cytosol] + L-Carnitine [extracellular space] → H+ [cytosol] + ADP [cytosol] + Phosphate [cytosol] + L-Carnitine [cytosol]
   Genes: Pseudomonas_E_sp._S3_bc03__testmultiplegenomes.RAST.CDS.3276

46. Glycine betaine transport via ABC system (R_rxn05181), EC 3.A.1.12.-
   ATP [cytosol] + H2O [cytosol] + Glycine betaine [extracellular space] → H+ [cytosol] + ADP [cytosol] + Phosphate [cytosol] + Glycine betaine [cytosol]
   Genes: Pseudomonas_E_sp._S3_bc03__testmultiplegenomes.RAST.CDS.1033

47. Glycine betaine transport via proton symport reversible (R_rxn05579), EC 2.A.1.6.-
   Glycine betaine [extracellular space] + H+ [extracellular space] ⇌ H+ [cytosol] + Glycine betaine [cytosol]
   Genes: Pseudomonas_E_sp._S3_bc03__testmultiplegenomes.RAST.CDS.3772 or Pseudomonas_E_sp._S3_bc03__testmultiplegenomes.RAST.CDS.2891 or Pseudomonas_E_sp._S3_bc03__testmultiplegenomes.RAST.CDS.5829

48. D methionine transport via ABC system (R_rxn05183), EC 7.4.2.j
   ATP [cytosol] + H2O [cytosol] + D-Methionine [extracellular space] → H+ [cytosol] + ADP [cytosol] + Phosphate [cytosol] + D-Methionine [cytosol]
   Genes: (Pseudomonas_E_sp._S3_bc03__testmultiplegenomes.RAST.CDS.2476 or Pseudomonas_E_sp._S3_bc03__testmultiplegenomes.RAST.CDS.2634 or Pseudomonas_E_sp._S3_bc03__testmultiplegenomes.RAST.CDS.189) and (Pseudomonas_E_sp._S3_bc03__testmultiplegenomes.RAST.CDS.2633 or Pseudomonas_E_sp._S3_bc03__testmultiplegenomes.RAST.CDS.191 or Pseudomonas_E_sp._S3_bc03__testmultiplegenomes.RAST.CDS.2474 or Pseudomonas_E_sp._S3_bc03__testmultiplegenomes.RAST.CDS.2487)

49. Vitamin ABC transport (R_rxn05187)
   ATP [cytosol] + H2O [cytosol] + cbl3 [extracellular space] → H+ [cytosol] + ADP [cytosol] + Phosphate [cytosol] + cbl3 [cytosol]
   Genes: Pseudomonas_E_sp._S3_bc03__testmultiplegenomes.RAST.CDS.3518

50. ATP phosphohydrolase ferric ion transporting (R_rxn05195), EC 3.6.3.30, 7.2.2.e
   ATP [cytosol] + H2O [cytosol] + Iron (Fe3+) [extracellular space] → H+ [cytosol] + ADP [cytosol] + Phosphate [cytosol] + Iron (Fe3+) [cytosol]
   Genes: Pseudomonas_E_sp._S3_bc03__testmultiplegenomes.RAST.CDS.2152

51. Uracil permease (R_rxn05197), EC 2.A.40.-.-
   H+ [extracellular space] + Uracil [extracellular space] ⇌ H+ [cytosol] + Uracil [cytosol]
   Genes: Pseudomonas_E_sp._S3_bc03__testmultiplegenomes.RAST.CDS.5370 or Pseudomonas_E_sp._S3_bc03__testmultiplegenomes.RAST.CDS.3820 or Pseudomonas_E_sp._S3_bc03__testmultiplegenomes.RAST.CDS.3820

52. Transport of cytidine extracellular (R_rxn05198)
   Cytidine [extracellular space] + H+ [extracellular space] ⇌ H+ [cytosol] + Cytidine [cytosol]
   Genes: Pseudomonas_E_sp._S3_bc03__testmultiplegenomes.RAST.CDS.893

53. Uridine permease (R_rxn05199)
   H+ [extracellular space] + Uridine [extracellular space] ⇌ H+ [cytosol] + Uridine [cytosol]
   Genes: Pseudomonas_E_sp._S3_bc03__testmultiplegenomes.RAST.CDS.893

54. Transport of thymidine extracellular (R_rxn05200)
   H+ [extracellular space] + Thymidine [extracellular space] ⇌ H+ [cytosol] + Thymidine [cytosol]
   Genes: Pseudomonas_E_sp._S3_bc03__testmultiplegenomes.RAST.CDS.893

55. TRANS RXN 206ce (R_rxn05202), EC 2.A.40.-.-
   H+ [extracellular space] + Xanthine [extracellular space] ⇌ H+ [cytosol] + Xanthine [cytosol]
   Genes: Pseudomonas_E_sp._S3_bc03__testmultiplegenomes.RAST.CDS.5679 or Pseudomonas_E_sp._S3_bc03__testmultiplegenomes.RAST.CDS.913 or Pseudomonas_E_sp._S3_bc03__testmultiplegenomes.RAST.CDS.1981 or Pseudomonas_E_sp._S3_bc03__testmultiplegenomes.RAST.CDS.5375

56. TRANS RXNBWI 115572cemaizeexpGUANOSINE (R_rxn05204)
   Guanosine [extracellular space] + H+ [extracellular space] ⇌ H+ [cytosol] + Guanosine [cytosol]
   Genes: Pseudomonas_E_sp._S3_bc03__testmultiplegenomes.RAST.CDS.893

57. TRANS RXNBWI 115525cemaizeexpNA plus (R_rxn05209)
   2 H+ [cytosol] + Sodium [extracellular space] ⇌ 2 H+ [extracellular space] + Sodium [cytosol]
   Genes: Pseudomonas_E_sp._S3_bc03__testmultiplegenomes.RAST.CDS.4789 or Pseudomonas_E_sp._S3_bc03__testmultiplegenomes.RAST.CDS.1291 or Pseudomonas_E_sp._S3_bc03__testmultiplegenomes.RAST.CDS.748 or Pseudomonas_E_sp._S3_bc03__testmultiplegenomes.RAST.CDS.2194 or Pseudomonas_E_sp._S3_bc03__testmultiplegenomes.RAST.CDS.1564 or Pseudomonas_E_sp._S3_bc03__testmultiplegenomes.RAST.CDS.1564 or Pseudomonas_E_sp._S3_bc03__testmultiplegenomes.RAST.CDS.2746 or Pseudomonas_E_sp._S3_bc03__testmultiplegenomes.RAST.CDS.1427 or Pseudomonas_E_sp._S3_bc03__testmultiplegenomes.RAST.CDS.1066 or Pseudomonas_E_sp._S3_bc03__testmultiplegenomes.RAST.CDS.1068 or Pseudomonas_E_sp._S3_bc03__testmultiplegenomes.RAST.CDS.1065 or Pseudomonas_E_sp._S3_bc03__testmultiplegenomes.RAST.CDS.1067 or Pseudomonas_E_sp._S3_bc03__testmultiplegenomes.RAST.CDS.3872 or (Pseudomonas_E_sp._S3_bc03__testmultiplegenomes.RAST.CDS.5808 or Pseudomonas_E_sp._S3_bc03__testmultiplegenomes.RAST.CDS.1638)

58. Transport of citrate extracellular (R_rxn05211), EC 2.A.1.6.-
   Citrate [extracellular space] + H+ [extracellular space] ⇌ H+ [cytosol] + Citrate [cytosol]
   Genes: Pseudomonas_E_sp._S3_bc03__testmultiplegenomes.RAST.CDS.2668

59. Alanine Sodium symporter (R_rxn05215)
   L-Alanine [extracellular space] + Sodium [extracellular space] → L-Alanine [cytosol] + Sodium [cytosol]
   Genes: Pseudomonas_E_sp._S3_bc03__testmultiplegenomes.RAST.CDS.2129

60. TRANS RXNBWI 115637cemaizeexpL ALPHA ALANINE (R_rxn05496)
   L-Alanine [extracellular space] + H+ [extracellular space] ⇌ H+ [cytosol] + L-Alanine [cytosol]
   Genes: Pseudomonas_E_sp._S3_bc03__testmultiplegenomes.RAST.CDS.2129

61. nonpolar amino acid transporting ATPase (R_rxn05219), EC 3.6.3.22
   ATP [cytosol] + H2O [cytosol] + L-Methionine [extracellular space] → H+ [cytosol] + ADP [cytosol] + Phosphate [cytosol] + L-Methionine [cytosol]
   Genes: ((Pseudomonas_E_sp._S3_bc03__testmultiplegenomes.RAST.CDS.2487 or Pseudomonas_E_sp._S3_bc03__testmultiplegenomes.RAST.CDS.2633 or Pseudomonas_E_sp._S3_bc03__testmultiplegenomes.RAST.CDS.191 or Pseudomonas_E_sp._S3_bc03__testmultiplegenomes.RAST.CDS.2474) and (Pseudomonas_E_sp._S3_bc03__testmultiplegenomes.RAST.CDS.2476 or Pseudomonas_E_sp._S3_bc03__testmultiplegenomes.RAST.CDS.2634 or Pseudomonas_E_sp._S3_bc03__testmultiplegenomes.RAST.CDS.189)) or (Pseudomonas_E_sp._S3_bc03__testmultiplegenomes.RAST.CDS.2475 or Pseudomonas_E_sp._S3_bc03__testmultiplegenomes.RAST.CDS.2635 or Pseudomonas_E_sp._S3_bc03__testmultiplegenomes.RAST.CDS.190)

62. TRANS RXNBWI 115637cemaizeexpMET (R_rxn09672)
   H+ [extracellular space] + L-Methionine [extracellular space] ⇌ H+ [cytosol] + L-Methionine [cytosol]
   Genes: unknown gene

63. D glucose transport via PEP Pyr PTS (R_rxn05226)
   D-Glucose [extracellular space] + Phosphoenolpyruvate [cytosol] → Pyruvate [cytosol] + D-Glucose 6-phosphate [cytosol]
   Genes: (Pseudomonas_E_sp._S3_bc03__testmultiplegenomes.RAST.CDS.1658 or Pseudomonas_E_sp._S3_bc03__testmultiplegenomes.RAST.CDS.1879) or (Pseudomonas_E_sp._S3_bc03__testmultiplegenomes.RAST.CDS.1658 or Pseudomonas_E_sp._S3_bc03__testmultiplegenomes.RAST.CDS.1879)

64. folate transport via proton simport (R_rxn05255)
   Folate [extracellular space] + H+ [extracellular space] ⇌ H+ [cytosol] + Folate [cytosol]
   Genes: unknown gene

65. TRANS RXNBWI 115528ce (R_rxn05292)
   Iron (Fe3+) [extracellular space] → Iron (Fe3+) [cytosol]
   Genes: (Pseudomonas_E_sp._S3_bc03__testmultiplegenomes.RAST.CDS.5976 or Pseudomonas_E_sp._S3_bc03__testmultiplegenomes.RAST.CDS.5978) and Pseudomonas_E_sp._S3_bc03__testmultiplegenomes.RAST.CDS.5977

66. TRANS RXNBWI 115637cemaizeexpTHR (R_rxn05300)
   H+ [extracellular space] + L-Threonine [extracellular space] ⇌ H+ [cytosol] + L-Threonine [cytosol]
   Genes: unknown gene

67. TRANS RXNBWI 115637cemaizeexpTYR (R_rxn05301), EC 2.A.3.1.-
   H+ [extracellular space] + L-Tyrosine [extracellular space] ⇌ H+ [cytosol] + L-Tyrosine [cytosol]
   Genes: Pseudomonas_E_sp._S3_bc03__testmultiplegenomes.RAST.CDS.1155

68. TRANS RXNBWI 115637cemaizeexpPHE (R_rxn05306), EC 2.A.3.1.-
   H+ [extracellular space] + L-Phenylalanine [extracellular space] ⇌ H+ [cytosol] + L-Phenylalanine [cytosol]
   Genes: Pseudomonas_E_sp._S3_bc03__testmultiplegenomes.RAST.CDS.1155

69. TRANS RXNBWI 115637cemaizeexpSER (R_rxn05307), EC 2.A.42.-.-
   H+ [extracellular space] + L-Serine [extracellular space] ⇌ H+ [cytosol] + L-Serine [cytosol]
   Genes: Pseudomonas_E_sp._S3_bc03__testmultiplegenomes.RAST.CDS.346

70. Pantothenate reversible transport via proton symport (R_rxn05308)
   H+ [extracellular space] + pnto_R [extracellular space] ⇌ H+ [cytosol] + pnto_R [cytosol]
   Genes: unknown gene

71. Nicotinate transport Plasma membrane (R_rxn05310)
   Nicotinate [extracellular space] ⇌ Nicotinate [cytosol]
   Genes: unknown gene

72. Inorganic phosphate transporter (R_rxn05312), EC 2.A.20.-.-
   H+ [cytosol] + Phosphate [cytosol] → H+ [extracellular space] + Phosphate [extracellular space]
   Genes: Pseudomonas_E_sp._S3_bc03__testmultiplegenomes.RAST.CDS.1400 or Pseudomonas_E_sp._S3_bc03__testmultiplegenomes.RAST.CDS.4296

73. phosphate transport inout via three Na plus symporter (R_rxn05313), EC 2.A.58.-.-
   3 Sodium [extracellular space] + Phosphate [extracellular space] → Phosphate [cytosol] + 3 Sodium [cytosol]
   Genes: Pseudomonas_E_sp._S3_bc03__testmultiplegenomes.RAST.CDS.2666

74. TRANS RXNBWI 115572cemaizeexpINOSINE (R_rxn05316)
   H+ [extracellular space] + Inosine [extracellular space] ⇌ H+ [cytosol] + Inosine [cytosol]
   Genes: Pseudomonas_E_sp._S3_bc03__testmultiplegenomes.RAST.CDS.893

75. Transport of deoxyadenosine extracellular (R_rxn05317)
   Deoxyadenosine [extracellular space] + H+ [extracellular space] ⇌ H+ [cytosol] + Deoxyadenosine [cytosol]
   Genes: Pseudomonas_E_sp._S3_bc03__testmultiplegenomes.RAST.CDS.893

76. TRANS RXNBWI 115401cemaizeexpOH (R_rxn05319)
   H2O [extracellular space] ⇌ H2O [cytosol]
   Genes: Pseudomonas_E_sp._S3_bc03__testmultiplegenomes.RAST.CDS.1231

77. TRANS RXN 173ce (R_rxn05466)
   Ammonium [extracellular space] ⇌ Ammonium [cytosol]
   Genes: Pseudomonas_E_sp._S3_bc03__testmultiplegenomes.RAST.CDS.4745 or Pseudomonas_E_sp._S3_bc03__testmultiplegenomes.RAST.CDS.3007

78. CO2 transporter via diffusion (R_rxn05467)
   CO2 [extracellular space] ⇌ CO2 [cytosol]
   Genes: unknown gene

79. TRANS RXNAVI 26568ce (R_rxn05468)
   O2 [extracellular space] → O2 [cytosol]
   Genes: unknown gene

80. acetoacetate transport via proton symport (R_rxn05484)
   Acetoacetate [extracellular space] + H+ [extracellular space] ⇌ H+ [cytosol] + Acetoacetate [cytosol]
   Genes: Pseudomonas_E_sp._S3_bc03__testmultiplegenomes.RAST.CDS.3770

81. TRANS RXN 198ce (R_rxn05491)
   Adenine [extracellular space] + H+ [extracellular space] ⇌ H+ [cytosol] + Adenine [cytosol]
   Genes: Pseudomonas_E_sp._S3_bc03__testmultiplegenomes.RAST.CDS.893

82. Transport of a ketoglutarate extracellular (R_rxn05493), EC 2.A.1.6.-
   2-Oxoglutarate [extracellular space] + H+ [extracellular space] ⇌ H+ [cytosol] + 2-Oxoglutarate [cytosol]
   Genes: Pseudomonas_E_sp._S3_bc03__testmultiplegenomes.RAST.CDS.4138

83. D alanine transport via proton symport (R_rxn05494), EC 2.A.3.1.-
   D-Alanine [extracellular space] + H+ [extracellular space] ⇌ H+ [cytosol] + D-Alanine [cytosol]
   Genes: Pseudomonas_E_sp._S3_bc03__testmultiplegenomes.RAST.CDS.2129

84. TRANS RXNBWI 115637cemaizeexpASN (R_rxn05508)
   L-Asparagine [extracellular space] + H+ [extracellular space] ⇌ H+ [cytosol] + L-Asparagine [cytosol]
   Genes: unknown gene

85. butanesulfonate transport via ABC system (R_rxn05512)
   ATP [cytosol] + H2O [cytosol] + Butanesulfonate [extracellular space] → H+ [cytosol] + ADP [cytosol] + Phosphate [cytosol] + Butanesulfonate [cytosol]
   Genes: (Pseudomonas_E_sp._S3_bc03__testmultiplegenomes.RAST.CDS.5872 or Pseudomonas_E_sp._S3_bc03__testmultiplegenomes.RAST.CDS.3098) or ((Pseudomonas_E_sp._S3_bc03__testmultiplegenomes.RAST.CDS.137 or Pseudomonas_E_sp._S3_bc03__testmultiplegenomes.RAST.CDS.2500) and Pseudomonas_E_sp._S3_bc03__testmultiplegenomes.RAST.CDS.2501) or Pseudomonas_E_sp._S3_bc03__testmultiplegenomes.RAST.CDS.3100 or Pseudomonas_E_sp._S3_bc03__testmultiplegenomes.RAST.CDS.3101

86. calcium transport inout via proton antiporter (R_rxn05514), EC 2.A.19.-.-
   H+ [extracellular space] + Calcium [cytosol] ⇌ H+ [cytosol] + Calcium [extracellular space]
   Genes: Pseudomonas_E_sp._S3_bc03__testmultiplegenomes.RAST.CDS.1992

87. Cadmium translocating P type ATPase (R_rxn05516), EC 3.6.3.3, 3.6.3.46, 3.A.3.-.-
   ATP [cytosol] + H2O [cytosol] + Cadmium [cytosol] → H+ [cytosol] + ADP [cytosol] + Phosphate [cytosol] + Cadmium [extracellular space]
   Genes: Pseudomonas_E_sp._S3_bc03__testmultiplegenomes.RAST.CDS.2789 or Pseudomonas_E_sp._S3_bc03__testmultiplegenomes.RAST.CDS.2767 or Pseudomonas_E_sp._S3_bc03__testmultiplegenomes.RAST.CDS.3141 or Pseudomonas_E_sp._S3_bc03__testmultiplegenomes.RAST.CDS.2006

88. cadminum transport out via antiport (R_rxn05517)
   H+ [extracellular space] + Potassium [extracellular space] + Cadmium [cytosol] ⇌ H+ [cytosol] + Cadmium [extracellular space] + Potassium [cytosol]
   Genes: Pseudomonas_E_sp._S3_bc03__testmultiplegenomes.RAST.CDS.2764 or Pseudomonas_E_sp._S3_bc03__testmultiplegenomes.RAST.CDS.150 or Pseudomonas_E_sp._S3_bc03__testmultiplegenomes.RAST.CDS.2791

89. TRANS RXN 187ce (R_rxn05206), EC 1.A.1.-.-
   Potassium [cytosol] → Potassium [extracellular space]
   Genes: Pseudomonas_E_sp._S3_bc03__testmultiplegenomes.RAST.CDS.925 or Pseudomonas_E_sp._S3_bc03__testmultiplegenomes.RAST.CDS.3494 or Pseudomonas_E_sp._S3_bc03__testmultiplegenomes.RAST.CDS.153

90. ZN2t4 (R_rxn05315)
   H+ [extracellular space] + Potassium [extracellular space] + Zinc [cytosol] ⇌ H+ [cytosol] + Zinc [extracellular space] + Potassium [cytosol]
   Genes: Pseudomonas_E_sp._S3_bc03__testmultiplegenomes.RAST.CDS.2764 or Pseudomonas_E_sp._S3_bc03__testmultiplegenomes.RAST.CDS.2791 or Pseudomonas_E_sp._S3_bc03__testmultiplegenomes.RAST.CDS.150

91. TRANS RXN 3ce (R_rxn05595), EC 2.A.37.-.-
   H+ [extracellular space] + Potassium [extracellular space] ⇌ H+ [cytosol] + Potassium [cytosol]
   Genes: Pseudomonas_E_sp._S3_bc03__testmultiplegenomes.RAST.CDS.2686 or Pseudomonas_E_sp._S3_bc03__testmultiplegenomes.RAST.CDS.1474 or Pseudomonas_E_sp._S3_bc03__testmultiplegenomes.RAST.CDS.1171

92. zinc transport via ABC system (R_rxn05150), EC 3.A.1.15.-, 7.2.2.s
   ATP [cytosol] + H2O [cytosol] + Zinc [extracellular space] → H+ [cytosol] + ADP [cytosol] + Phosphate [cytosol] + Zinc [cytosol]
   Genes: (Pseudomonas_E_sp._S3_bc03__testmultiplegenomes.RAST.CDS.2840 or Pseudomonas_E_sp._S3_bc03__testmultiplegenomes.RAST.CDS.2641) or (Pseudomonas_E_sp._S3_bc03__testmultiplegenomes.RAST.CDS.2841 or Pseudomonas_E_sp._S3_bc03__testmultiplegenomes.RAST.CDS.2638) or (Pseudomonas_E_sp._S3_bc03__testmultiplegenomes.RAST.CDS.2639 or Pseudomonas_E_sp._S3_bc03__testmultiplegenomes.RAST.CDS.2842)